Shikimate Pathway in Arabidopsis thaliana
Subsystem of Model Exported from COBRA Toolbox (emilpaulitz/PCM), a genome-scale metabolic model of Arabidopsis thaliana. It holds 7 reactions and 14 genes.

reaction | equation | compartment | EC | gene rule | PMID
5-O-(1-Carboxyvinyl)-3-phosphoshikimate phosphate-lyase (chorismate-forming) | 5-Enolpyruvyl-shikimate-3-phosphate → Orthophosphate + Chorismate | chloroplast | 4.2.3.5 | LOC125202441 or lcl_NC_062965.1_prot_XP_047956790.1_3339 | -
Phosphoenolpyruvate:D-erythrose-4-phosphate C-(1-carboxyvinyl)transferase (phosphate hydrolysing, 2-carboxy-2-oxoethyl-forming) | H2O, water + Phosphoenolpyruvate + Erythrose 4-phosphate ⇌ Orthophosphate + 3-Deoxy-D-arabino-heptulosonate-7-phosphate | chloroplast | 2.5.1.54 | LOC125200762 or LOC125213183 or LOC125213467 or lcl_NC_062965.1_prot_XP_047954479.1_5499 or lcl_NC_062967.1_prot_XP_047969535.1_1975 or lcl_NC_062967.1_prot_XP_047969986.1_2807 | -
2-Dehydro-3-deoxy-D-arabino-heptonate 7-phosphate phosphate-lyase (cyclyzing) | 3-Deoxy-D-arabino-heptulosonate-7-phosphate → Orthophosphate + 3-Dehydroquinate | chloroplast | 4.2.3.4 | LOC125223149 or lcl_NC_062965.1_prot_XP_047982114.1_1835 | -
3-dehydroquinate hydro-lyase | 3-Dehydroquinate ⇌ H2O, water + 3-Dehydroshikimate | chloroplast | 4.2.1.10 | - | -
shikimate:NADP+ 3-oxidoreductase | NADPH + H+, proton + 3-Dehydroshikimate → NADP+ + Shikimate | chloroplast | 1.1.1.25, 1.1.1.282 | - | -
SA kinase | Adenosine 5-triphosphate + Shikimate → Adenosine 5-diphosphate + H+, proton + Shikimate 3-phosphate | chloroplast | 2.7.1.71 | - | -
phosphoenolpyruvate:3-phosphoshikimate 5-O-(1-carboxyvinyl)-transferase | Phosphoenolpyruvate + Shikimate 3-phosphate ⇌ Orthophosphate + 5-Enolpyruvyl-shikimate-3-phosphate | chloroplast | 2.5.1.19 | LOC125196811 or LOC125222869 or lcl_NC_062968.1_prot_XP_047981673.1_7676 or lcl_NC_062970.1_prot_XP_047951399.1_1379 | -

Genes: LOC125202441, lcl_NC_062965.1_prot_XP_047956790.1_3339, LOC125200762, LOC125213183, LOC125213467, lcl_NC_062965.1_prot_XP_047954479.1_5499, lcl_NC_062967.1_prot_XP_047969535.1_1975, lcl_NC_062967.1_prot_XP_047969986.1_2807, LOC125223149, lcl_NC_062965.1_prot_XP_047982114.1_1835, LOC125196811, LOC125222869, lcl_NC_062968.1_prot_XP_047981673.1_7676, lcl_NC_062970.1_prot_XP_047951399.1_1379